# Phosphatidylcholine Biosynthesis PC(14:0/20:5(5Z,8Z,11Z,14Z,17Z)) (SMP0086750, PW087769)

Organism: Rattus norvegicus
Category: Metabolic
Propagated by homology from PW015106

## Description
Phosphatidylcholines (PC) are a class of phospholipids that incorporate a phosphocholine headgroup into a diacylglycerol backbone. They are the most abundant phospholipid in eukaryotic cell membranes and has both structural and signalling roles. In eukaryotes, there exist two phosphatidylcholine biosynthesis pathways: the Kennedy pathway and the methylation pathway. The Kennedy pathway begins with the direct phosphorylation of free choline into phosphocholine followed by conversion into CDP-choline and subsequently phosphatidylcholine. It is the major synthesis route in animals. The methylation pathway involves the 3 successive methylations of phosphatidylethanolamine to form phosphatidylcholine. The first reaction of the Kennedy pathway involves the cytosol-localized enzyme choline/ethanolamine kinase catalyzing the conversion of choline into phosphocholine. Second, choline-phosphate cytidylyltransferase, localized to the endoplasmic reticulum membrane, catalyzes the conversion of phosphocholine to CDP-choline. Last, choline/ethanolaminephosphotransferase catalyzes phosphatidylcholine biosynthesis from CDP-choline. It requires either magnesium or manganese ions as cofactors. A parallel Kennedy pathway forms phosphatidylethanolamine from ethanolamine - the only difference being a different enzyme, ethanolamine-phosphate cytidylyltransferase, catalyzing the second step. Phosphatidylethanolamine is also synthesized from phosphatidylserine in the mitochondrial membrane by phosphatidylserine decarboxylase. Phosphatidylethanolamine funnels into the methylation pathway in which phosphatidylethanolamine N-methyltransferase (PEMT) then catalyzes three sequential N-methylation steps to convert phosphatidylethanolamine to phosphatidylcholine. PEMT uses S-adenosyl-L-methionine as a methyl donor.

## Proteins
Phosphatidylethanolamine N-methyltransferase (Pemt, Q08388); Phosphatidylserine decarboxylase proenzyme, mitochondrial (Pisd, D3ZAW2); Choline-phosphate cytidylyltransferase A (Pcyt1a, P19836); Ethanolamine-phosphate cytidylyltransferase (Pcyt2, O88637); Choline kinase alpha (Chka, Q01134); Cholinephosphotransferase 1 (Chpt1, Q66H21)

## Metabolites
Adenosine diphosphate; Adenosine triphosphate; CDP-Choline; CDP-Ethanolamine; Carbon dioxide; Choline; Cytidine monophosphate; Cytidine triphosphate; DG(14:0/20:5(5Z,8Z,11Z,14Z,17Z)/0:0); Ethanolamine; Hydrogen Ion; O-Phosphoethanolamine; PC(14:0/20:5(5Z,8Z,11Z,14Z,17Z)); PE(14:0/20:5(5Z,8Z,11Z,14Z,17Z)); PE-NMe(14:0/20:5(5Z,8Z,11Z,14Z,17Z)); PE-NMe2(14:0/20:5(5Z,8Z,11Z,14Z,17Z)); PS(14:0/20:5(5Z,8Z,11Z,14Z,17Z)); Phosphorylcholine; Pyrophosphate; S-Adenosylhomocysteine; S-Adenosylmethionine

## Reactions
1. PS(14:0/20:5(5Z,8Z,11Z,14Z,17Z)) => Carbon dioxide + PE(14:0/20:5(5Z,8Z,11Z,14Z,17Z)); catalysed by Phosphatidylserine decarboxylase proenzyme, mitochondrial (Pisd)
2. Transport: PE(14:0/20:5(5Z,8Z,11Z,14Z,17Z)) [Endoplasmic Reticulum Membrane] => PE(14:0/20:5(5Z,8Z,11Z,14Z,17Z)) [Mitochondrial membrane]
3. Transport: PE(14:0/20:5(5Z,8Z,11Z,14Z,17Z)) [Mitochondrial Inner Membrane] => PE(14:0/20:5(5Z,8Z,11Z,14Z,17Z)) [Mitochondrial membrane]
4. PE(14:0/20:5(5Z,8Z,11Z,14Z,17Z)) + S-Adenosylmethionine => S-Adenosylhomocysteine + PE-NMe(14:0/20:5(5Z,8Z,11Z,14Z,17Z)); catalysed by Phosphatidylethanolamine N-methyltransferase (Pemt)
5. PE-NMe(14:0/20:5(5Z,8Z,11Z,14Z,17Z)) + S-Adenosylmethionine => PE-NMe2(14:0/20:5(5Z,8Z,11Z,14Z,17Z)) + S-Adenosylhomocysteine; catalysed by Phosphatidylethanolamine N-methyltransferase (Pemt); EC 2.1.1.71
6. PE-NMe2(14:0/20:5(5Z,8Z,11Z,14Z,17Z)) + S-Adenosylmethionine => S-Adenosylhomocysteine + PC(14:0/20:5(5Z,8Z,11Z,14Z,17Z)); catalysed by Phosphatidylethanolamine N-methyltransferase (Pemt); EC 2.1.1.71
7. Transport: PC(14:0/20:5(5Z,8Z,11Z,14Z,17Z)) [Endoplasmic Reticulum Membrane] => PC(14:0/20:5(5Z,8Z,11Z,14Z,17Z)) [Mitochondrial membrane]
8. Ethanolamine + Adenosine triphosphate => Adenosine diphosphate + Hydrogen Ion + O-Phosphoethanolamine; catalysed by Choline/ethanolamine kinase (Chka); EC 2.7.1.82
9. Cytidine triphosphate + O-Phosphoethanolamine => CDP-Ethanolamine + Pyrophosphate; catalysed by Ethanolamine-phosphate cytidylyltransferase (Pcyt2); EC 2.7.7.14
10. CDP-Ethanolamine + DG(14:0/20:5(5Z,8Z,11Z,14Z,17Z)/0:0) => Cytidine monophosphate + PE(14:0/20:5(5Z,8Z,11Z,14Z,17Z)); catalysed by Cholinephosphotransferase 1 (Chpt1)
11. Choline + Adenosine triphosphate => Adenosine diphosphate + Phosphorylcholine; catalysed by Choline/ethanolamine kinase (Chka)
12. Cytidine triphosphate + Phosphorylcholine => CDP-Choline + Pyrophosphate; catalysed by Choline-phosphate cytidylyltransferase (Pcyt1a); EC 2.7.7.15
13. DG(14:0/20:5(5Z,8Z,11Z,14Z,17Z)/0:0) + CDP-Choline => Cytidine monophosphate + Hydrogen Ion + PC(14:0/20:5(5Z,8Z,11Z,14Z,17Z)); catalysed by Cholinephosphotransferase 1 (Chpt1)